A KEGG organism pathway
Organism: Erwinia amylovora ATCC 49946 (Prokaryotes > Bacteria > Enterobacteria > Erwinia) (part 5 of 8)
The steps and any description are KEGG's general ones. This genome's genes are matched to them by orthology.

[Reaction sequence 70 (genes listed for only part of it)]
(2) Adenylyl-[sulfur-carrier protein] <=> Thiocarboxy-[sulfur-carrier protein]. [Enzyme]-S-sulfanylcysteine + Adenylyl-[sulfur-carrier protein] + Reduced acceptor <=> AMP + Thiocarboxy-[sulfur-carrier protein] + [Enzyme]-cysteine + Acceptor (R07461, EC 2.8.1.4). Catalysed by tRNA uracil 4-sulfurtransferase: thiI (EAM_0976).
(3) New starting compound: Glycine <=> Iminoglycine. Glycine + Oxygen <=> Iminoglycine + Hydrogen peroxide (R07463, EC 1.4.3.19). Catalysed by glycine oxidase: thiO (EAM_P120).
(4) 1-Deoxy-D-xylulose 5-phosphate + Iminoglycine + Thiocarboxy-[sulfur-carrier protein] <=> 2-[(2R,5Z)-2-Carboxy-4-methylthiazol-5(2H)-ylidene]ethyl phosphate. 1-Deoxy-D-xylulose 5-phosphate + Iminoglycine + Thiocarboxy-[sulfur-carrier protein] <=> 2-[(2R,5Z)-2-Carboxy-4-methylthiazol-5(2H)-ylidene]ethyl phosphate + Sulfur-carrier protein + 2 H2O (R10247, EC 2.8.1.10). Catalysed by thiazole synthase: thiG (EAM_P118).
(5) 2-[(2R,5Z)-2-Carboxy-4-methylthiazol-5(2H)-ylidene]ethyl phosphate <=> 2-(2-Carboxy-4-methylthiazol-5-yl)ethyl phosphate. Reaction R09977. No gene is listed for this step.
(6) New starting compound: Aminoimidazole ribotide <=> 4-Amino-2-methyl-5-(phosphooxymethyl)pyrimidine. Aminoimidazole ribotide + S-Adenosyl-L-methionine <=> 4-Amino-2-methyl-5-(phosphooxymethyl)pyrimidine + 5'-Deoxyadenosine + L-Methionine + Formate + CO (R03472, EC 4.1.99.17). Catalysed by phosphomethylpyrimidine synthase: thiC (EAM_0240).
(7) 4-Amino-2-methyl-5-(phosphooxymethyl)pyrimidine <=> 4-Amino-5-hydroxymethyl-2-methylpyrimidine diphosphate. Reaction R04509 (thiD), as in step 3 of reaction sequence 50.
(8) 4-Amino-5-hydroxymethyl-2-methylpyrimidine diphosphate + 2-(2-Carboxy-4-methylthiazol-5-yl)ethyl phosphate <=> Thiamin monophosphate. 4-Amino-5-hydroxymethyl-2-methylpyrimidine diphosphate + 2-(2-Carboxy-4-methylthiazol-5-yl)ethyl phosphate <=> Thiamin monophosphate + Diphosphate + CO2 (R10712, EC 2.5.1.3). Catalysed by thiamine-phosphate pyrophosphorylase: thiE.
(9) Thiamin monophosphate <=> Thiamin diphosphate. ATP + Thiamin monophosphate <=> ADP + Thiamin diphosphate (R00617, EC 2.7.4.16). Catalysed by thiamine-monophosphate kinase: thiL (EAM_0971).

[Reaction sequence 71 (genes listed for only part of it)]
(1) Xanthine <=> Urate. Reaction R02103 or R02107. No gene is listed for this step.
(2) Urate <=> 5-Hydroxyisourate. Urate + NADH + H+ + Oxygen <=> 5-Hydroxyisourate + NAD+ + H2O (R09514, EC 1.14.13.113). Catalysed by FAD-dependent urate hydroxylase: EAM_1718.
(3) 5-Hydroxyisourate <=> 5-Hydroxy-2-oxo-4-ureido-2,5-dihydro-1H-imidazole-5-carboxylate. 5-Hydroxyisourate + H2O <=> 5-Hydroxy-2-oxo-4-ureido-2,5-dihydro-1H-imidazole-5-carboxylate (R06601, EC 3.5.2.17). Catalysed by 5-hydroxyisourate hydrolase: EAM_0879.
(4) 5-Hydroxy-2-oxo-4-ureido-2,5-dihydro-1H-imidazole-5-carboxylate <=> (S)-Allantoin. 5-Hydroxy-2-oxo-4-ureido-2,5-dihydro-1H-imidazole-5-carboxylate <=> (S)-Allantoin + CO2 (R06604, EC 4.1.1.97). Catalysed by 2-oxo-4-hydroxy-4-carboxy-5-ureidoimidazoline decarboxylase: EAM_0878.
(5) (S)-Allantoin <=> Allantoate. (S)-Allantoin + H2O <=> Allantoate (R02425, EC 3.5.2.5). Catalysed by allantoinase: EAM_0861.
(6) Allantoate <=> Urea. Reaction R02422. No gene is listed for this step.

[Reaction sequence 72 (genes listed for only part of it)]
(1) AMP <=> IMP. Reaction R00181. No gene is listed for this step.
(2) IMP <=> Inosine. IMP + H2O <=> Inosine + Orthophosphate (R01126, EC 3.1.3.5). Catalysed by 5'-nucleotidase: nagD (EAM_1144); 5'/3'-nucleotidase: surE (EAM_2682); 5'-nucleotidase / UDP-sugar diphosphatase: ushA (EAM_1039).
(3) From the substrate of step 1: AMP <=> Adenosine. AMP + H2O <=> Adenosine + Orthophosphate (R00183, EC 3.1.3.5). Catalysed by 5'-nucleotidase: nagD; 5'/3'-nucleotidase: surE; 5'-nucleotidase / UDP-sugar diphosphatase: ushA.
(4) Adenosine <=> Inosine. Adenosine + H2O <=> Inosine + Ammonia (R01560, EC 3.5.4.4). Catalysed by adenosine deaminase: add (EAM_1703); purine-nucleoside/S-methyl-5'-thioadenosine phosphorylase / adenosine deaminase: EAM_2614.
(5) Inosine <=> Hypoxanthine. Inosine + Orthophosphate <=> Hypoxanthine + alpha-D-Ribose 1-phosphate (R01863, EC 2.4.2.1). Catalysed by purine-nucleoside phosphorylase: deoD (EAM_0618); purine-nucleoside/S-methyl-5'-thioadenosine phosphorylase / adenosine deaminase: EAM_2614; purine/pyrimidine-nucleoside phosphorylase: EAM_0938.
(6) Hypoxanthine <=> Xanthine. Reaction R01768 or R01769. No gene is listed for this step.
(7) Xanthine <=> Urate. Reaction R02103 or R02107. No gene is listed for this step.

[Reaction sequence 73 (genes listed for only part of it)]
(1) L-Glutamate <=> 4-Aminobutanoate. Reaction R00261. No gene is listed for this step.
(2) 4-Aminobutanoate <=> Succinate semialdehyde. 4-Aminobutanoate + 2-Oxoglutarate <=> Succinate semialdehyde + L-Glutamate (R01648, EC 2.6.1.19). Catalysed by 4-aminobutyrate aminotransferase: puuE (EAM_2305).
(3) Succinate semialdehyde <=> Succinate. Succinate semialdehyde + NAD+ + H2O <=> Succinate + NADH + H+ (R00713, EC 1.2.1.16, 1.2.1.24). Catalysed by succinate-semialdehyde dehydrogenase / glutarate-semialdehyde dehydrogenase: EAM_1392; succinate-semialdehyde dehydrogenase: EAM_P111. Alternatively: Succinate semialdehyde + NADP+ + H2O <=> Succinate + NADPH + H+ (R00714, EC 1.2.1.16, 1.2.1.79). Catalysed by succinate-semialdehyde dehydrogenase / glutarate-semialdehyde dehydrogenase: EAM_1392; succinate-semialdehyde dehydrogenase: EAM_P111.

[Reaction sequence 74 (genes listed for only part of it)]
(1) Tetrahydrofolate <=> 5,10-Methylenetetrahydrofolate. 5,10-Methylenetetrahydrofolate + Glycine + H2O <=> Tetrahydrofolate + L-Serine (R00945, EC 2.1.2.1). Catalysed by glycine hydroxymethyltransferase: glyA (EAM_2497).
(2) 5,10-Methylenetetrahydrofolate <=> 5,10-Methenyltetrahydrofolate. 5,10-Methylenetetrahydrofolate + NADP+ <=> 5,10-Methenyltetrahydrofolate + NADPH (R01220, EC 1.5.1.5). Catalysed by methylenetetrahydrofolate dehydrogenase (NADP+) / methenyltetrahydrofolate cyclohydrolase: folD (EAM_1066).
(3) 5,10-Methenyltetrahydrofolate <=> 10-Formyltetrahydrofolate. 5,10-Methenyltetrahydrofolate + H2O <=> 10-Formyltetrahydrofolate + H+ (R01655, EC 3.5.4.9). Catalysed by methylenetetrahydrofolate dehydrogenase (NADP+) / methenyltetrahydrofolate cyclohydrolase: folD.
(4) 10-Formyltetrahydrofolate <=> Tetrahydrofolate. Reaction R00943. No gene is listed for this step.

[Reaction sequence 75 (genes listed for only part of it)]
(1) Pyruvate <=> (R)-2-Methylmalate. Reaction R07399. No gene is listed for this step.
(2) (R)-2-Methylmalate <=> 2-Methylmaleate. (R)-2-Methylmalate <=> 2-Methylmaleate + H2O (R03896, EC 4.2.1.35). Catalysed by 3-isopropylmalate/(R)-2-methylmalate dehydratase large subunit: leuC; 3-isopropylmalate/(R)-2-methylmalate dehydratase small subunit: leuD.
(3) 2-Methylmaleate <=> D-erythro-3-Methylmalate. 2-Methylmaleate + H2O <=> D-erythro-3-Methylmalate (R03898, EC 4.2.1.35). Catalysed by 3-isopropylmalate/(R)-2-methylmalate dehydratase large subunit: leuC; 3-isopropylmalate/(R)-2-methylmalate dehydratase small subunit: leuD.
(4) D-erythro-3-Methylmalate <=> 2-Oxobutanoate. 2-Oxobutanoate + CO2 + NADH + H+ <=> D-erythro-3-Methylmalate + NAD+ (R00994, EC 1.1.1.85). Catalysed by 3-isopropylmalate dehydrogenase: leuB.

[Reaction sequence 76 (genes listed for only part of it)]
(1) L-Methionine <=> S-Adenosyl-L-methionine. Reaction R00177 (metK), as in step 1 of reaction sequence 8.
(2) S-Adenosyl-L-methionine <=> S-Adenosyl-L-homocysteine. Reaction R10404. No gene is listed for this step.
(3) S-Adenosyl-L-homocysteine <=> S-Ribosyl-L-homocysteine. S-Adenosyl-L-homocysteine + H2O <=> S-Ribosyl-L-homocysteine + Adenine (R00194, EC 3.2.2.9). Catalysed by adenosylhomocysteine nucleosidase: mtnN.
(4) S-Ribosyl-L-homocysteine <=> L-Homocysteine. S-Ribosyl-L-homocysteine <=> (S)-4,5-Dihydroxypentane-2,3-dione + L-Homocysteine (R01291, EC 4.4.1.21). Catalysed by S-ribosylhomocysteine lyase: luxS (EAM_2633).
(5) L-Homocysteine <=> L-Cystathionine. Reaction R10305. No gene is listed for this step.
(6) L-Cystathionine <=> L-Cysteine. Reaction R01001. No gene is listed for this step.

[Reaction sequence 77 (genes listed for only part of it)]
(1) GMP <=> Guanosine. GMP + H2O <=> Guanosine + Orthophosphate (R01227, EC 3.1.3.5). Catalysed by 5'-nucleotidase: nagD; 5'/3'-nucleotidase: surE; 5'-nucleotidase / UDP-sugar diphosphatase: ushA.
(2) Guanosine <=> Guanine. Guanosine + Orthophosphate <=> Guanine + alpha-D-Ribose 1-phosphate (R02147, EC 2.4.2.1). Catalysed by purine-nucleoside phosphorylase: deoD; purine-nucleoside/S-methyl-5'-thioadenosine phosphorylase / adenosine deaminase: EAM_2614; purine/pyrimidine-nucleoside phosphorylase: EAM_0938.
(3) Guanine <=> Xanthine. Guanine + H2O <=> Xanthine + Ammonia (R01676, EC 3.5.4.3). Catalysed by guanine deaminase: guaD (EAM_1716).
(4) Xanthine <=> Urate. Reaction R02103 or R02107. No gene is listed for this step.

[Reaction sequence 78 (genes listed for only part of it)]
(1) Sedoheptulose 7-phosphate <=> D-glycero-alpha-D-manno-Heptose 7-phosphate (R09769, EC 5.3.1.28). Catalysed by D-sedoheptulose 7-phosphate isomerase: lpcA.
(2) D-glycero-alpha-D-manno-Heptose 7-phosphate <=> D-glycero-alpha-D-manno-Heptose 1,7-bisphosphate. Reaction R09770. No gene is listed for this step.
(3) D-glycero-alpha-D-manno-Heptose 1,7-bisphosphate <=> D-glycero-alpha-D-manno-Heptose 1-phosphate. D-glycero-alpha-D-manno-Heptose 1,7-bisphosphate + H2O <=> D-glycero-alpha-D-manno-Heptose 1-phosphate + Orthophosphate (R09771, EC 3.1.3.83). Catalysed by D-glycero-D-manno-heptose 1,7-bisphosphate phosphatase: gmhB.
(4) D-glycero-alpha-D-manno-Heptose 1-phosphate <=> GDP-D-glycero-alpha-D-manno-heptose. Reaction R09772. No gene is listed for this step.

[Further reactions]
* 3-Oxopropanoate <=> 3-Hydroxypropanoate. 3-Hydroxypropanoate + NADP+ <=> 3-Oxopropanoate + NADPH + H+ (R09289, EC 1.1.1.-). Catalysed by 3-hydroxy acid dehydrogenase / malonic semialdehyde reductase: ydfG (EAM_1715).
* 3-Hydroxypropionyl-CoA <=> Propenoyl-CoA. 3-Hydroxypropionyl-CoA <=> Propenoyl-CoA + H2O (R03045, EC 4.2.1.17). Catalysed by 3-hydroxyacyl-CoA dehydrogenase / enoyl-CoA hydratase / 3-hydroxybutyryl-CoA epimerase: fadJ; 3-hydroxyacyl-CoA dehydrogenase / enoyl-CoA hydratase / 3-hydroxybutyryl-CoA epimerase / enoyl-CoA isomerase: fadB.
* Propenoyl-CoA <=> Propanoyl-CoA. Propanoyl-CoA + NADP+ <=> Propenoyl-CoA + NADPH + H+ (R00919, EC 1.3.1.-). Catalysed by acrylyl-CoA reductase (NADPH): EAM_3137.
* 3-Oxo-OPC8-CoA <=> OPC6-CoA. OPC6-CoA + Acetyl-CoA <=> CoA + 3-Oxo-OPC8-CoA (R07891, EC 2.3.1.16). Catalysed by acetyl-CoA acyltransferase: fadA, fadI.
* 3-Oxo-OPC6-CoA <=> OPC4-CoA. OPC4-CoA + Acetyl-CoA <=> CoA + 3-Oxo-OPC6-CoA (R07895, EC 2.3.1.16). Catalysed by acetyl-CoA acyltransferase: fadA, fadI.
* 3-Oxo-OPC4-CoA <=> (+)-7-Isojasmonic acid CoA. (+)-7-Isojasmonic acid CoA + Acetyl-CoA <=> CoA + 3-Oxo-OPC4-CoA (R07899, EC 2.3.1.16). Catalysed by acetyl-CoA acyltransferase: fadA, fadI.
* 2-Oxoglutarate <=> L-Glutamate. L-Glutamate + NADP+ + H2O <=> 2-Oxoglutarate + Ammonia + NADPH + H+ (R00248, EC 1.4.1.13, 1.4.1.3). Catalysed by glutamate dehydrogenase (NAD(P)+): EAM_1723; glutamate synthase (NADPH) large chain: gltA (EAM_3111).
* trans-Anhydromevalonate 5-phosphate <=> Isopentenyl phosphate. trans-Anhydromevalonate 5-phosphate <=> Isopentenyl phosphate + CO2 (R12895, EC 4.1.1.126). Catalysed by flavin prenyltransferase: ubiX.
* 5-Oxopentanoate <=> Glutarate. 5-Oxopentanoate + NAD+ + H2O <=> Glutarate + NADH + H+ (R02401, EC 1.2.1.20). Catalysed by succinate-semialdehyde dehydrogenase / glutarate-semialdehyde dehydrogenase: EAM_1392.
* Delta1-Piperideine-2-carboxylate <=> L-Pipecolate. L-Pipecolate + NADP+ <=> Delta1-Piperideine-2-carboxylate + NADPH + H+ (R02203, EC 1.5.1.21). Catalysed by delta1-piperideine-2-carboxylate reductase: EAM_2481.
* 2-Oxoadipate <=> (R)-2-Hydroxyglutarate. 2-Oxoadipate + Oxygen <=> (R)-2-Hydroxyglutarate + CO2 (R13011, EC 1.13.11.93). Catalysed by 2-oxoadipate dioxygenase/decarboxylase: EAM_0351.
* (R)-2-Hydroxyglutarate <=> 2-Oxoglutarate (R13036, EC 1.1.-.-). Catalysed by (R)-2-hydroxyglutarate dehydrogenase: EAM_1648.
* Hydroxypyruvate <=> D-Glycerate. D-Glycerate + NAD+ <=> Hydroxypyruvate + NADH + H+ (R01388, EC 1.1.1.81). Catalysed by glyoxylate/hydroxypyruvate/2-ketogluconate reductase: tkrA (EAM_3441).
* D-Glycerate <=> 2-Phospho-D-glycerate. D-Glycerate + ATP <=> 2-Phospho-D-glycerate + ADP (R08572, EC 2.7.1.165). Catalysed by glycerate 2-kinase: garK (EAM_2709).
* 2-Phosphoglycolate <=> Glycolate. 2-Phosphoglycolate + H2O <=> Glycolate + Orthophosphate (R01334, EC 3.1.3.18). Catalysed by phosphoglycolate phosphatase: gph (EAM_3235).
* Hydroxypyruvate <=> D-Glycerate. D-Glycerate + NADP+ <=> Hydroxypyruvate + NADPH + H+ (R01392, EC 1.1.1.79, 1.1.1.81). Catalysed by glyoxylate/hydroxypyruvate/2-ketogluconate reductase: tkrA.
* Uridine <=> alpha-D-Ribose 1-phosphate. Uridine + Orthophosphate <=> Uracil + alpha-D-Ribose 1-phosphate (R01876, EC 2.4.2.2, 2.4.2.3). Catalysed by uridine phosphorylase: udp (EAM_0200); purine/pyrimidine-nucleoside phosphorylase: EAM_0938.
* Demethylmenaquinol <=> Menaquinol. Demethylmenaquinol + S-Adenosyl-L-methionine <=> Menaquinol + S-Adenosyl-L-homocysteine (R09736, EC 2.1.1.163). Catalysed by demethylmenaquinone methyltransferase / 2-methoxy-6-polyprenyl-1,4-benzoquinol methylase: ubiE.
* 5-Carboxy-2-pentenoyl-CoA <=> (3S)-3-Hydroxyadipyl-CoA. 5-Carboxy-2-pentenoyl-CoA + H2O <=> (3S)-3-Hydroxyadipyl-CoA (R06942, EC 4.2.1.17). Catalysed by 3-hydroxyacyl-CoA dehydrogenase / enoyl-CoA hydratase / 3-hydroxybutyryl-CoA epimerase: fadJ; 3-hydroxyacyl-CoA dehydrogenase / enoyl-CoA hydratase / 3-hydroxybutyryl-CoA epimerase / enoyl-CoA isomerase: fadB.
* (3S)-3-Hydroxyadipyl-CoA <=> 3-Oxoadipyl-CoA. (3S)-3-Hydroxyadipyl-CoA + NAD+ <=> 3-Oxoadipyl-CoA + NADH + H+ (R06941, EC 1.1.1.35). Catalysed by 3-hydroxyacyl-CoA dehydrogenase / enoyl-CoA hydratase / 3-hydroxybutyryl-CoA epimerase: fadJ; 3-hydroxyacyl-CoA dehydrogenase / enoyl-CoA hydratase / 3-hydroxybutyryl-CoA epimerase / enoyl-CoA isomerase: fadB.
* 3-Oxoadipyl-CoA <=> Succinyl-CoA. Succinyl-CoA + Acetyl-CoA <=> CoA + 3-Oxoadipyl-CoA (R00829, EC 2.3.1.16). Catalysed by acetyl-CoA acyltransferase: fadA, fadI.
* 3,4-Dihydroxy-L-phenylalanine <=> 4,5-seco-Dopa. 3,4-Dihydroxy-L-phenylalanine + Oxygen <=> 4,5-seco-Dopa (R08836, EC 1.13.11.-). Catalysed by 4,5-DOPA dioxygenase extradiol: EAM_2991.
* Coproporphyrin III <=> Fe-coproporphyrin III. Fe-coproporphyrin III + 2 H+ <=> Coproporphyrin III + Fe2+ (R11329, EC 4.99.1.9). Catalysed by protoporphyrin/coproporphyrin ferrochelatase: hemH.
* Nicotinate D-ribonucleotide <=> Deamino-NAD+. ATP + Nicotinate D-ribonucleotide <=> Diphosphate + Deamino-NAD+ (R03005, EC 2.7.7.1, 2.7.7.18). Catalysed by nicotinate-nucleotide adenylyltransferase: nadD (EAM_1128); HTH-type transcriptional regulator, transcriptional repressor of NAD biosynthesis genes: nadR (EAM_0623).
* Deamino-NAD+ <=> NAD+. ATP + Deamino-NAD+ + Ammonia <=> AMP + Diphosphate + NAD+ (R00189, EC 6.3.1.5). Catalysed by NAD+ synthase: nadE (EAM_1614).
* (Z)-But-2-ene-1,2,3-tricarboxylate <=> (2S,3R)-3-Hydroxybutane-1,2,3-tricarboxylate. (2S,3R)-3-Hydroxybutane-1,2,3-tricarboxylate <=> (Z)-But-2-ene-1,2,3-tricarboxylate + H2O (R04425, EC 4.2.1.99). Catalysed by aconitate hydratase 2 / 2-methylisocitrate dehydratase: acnB; aconitate hydratase A / 2-methylisocitrate dehydratase: acnA.
* L-Leucine <=> 4-Methyl-2-oxopentanoate. L-Leucine + 2-Oxoglutarate <=> 4-Methyl-2-oxopentanoate + L-Glutamate (R01090, EC 2.6.1.42). Catalysed by branched-chain amino acid aminotransferase: ilvE, EAM_2126.
* Oxaloacetate <=> L-Aspartate. L-Aspartate + 2-Oxoglutarate <=> Oxaloacetate + L-Glutamate (R00355, EC 2.6.1.1). Catalysed by aspartate aminotransferase: aspC.
* Pyruvate <=> L-Alanine. L-Alanine + 2-Oxoglutarate <=> Pyruvate + L-Glutamate (R00258, EC 2.6.1.2). Catalysed by alanine-synthesizing transaminase: EAM_2294.
* N-Acetyl-L-citrulline <=> L-Citrulline. N-Acetyl-L-citrulline + H2O <=> Acetate + L-Citrulline (R09107, EC 3.5.1.16). Catalysed by acetylornithine deacetylase: argE.
* Anthraniloyl-CoA <=> 2-Methylquinolin-4-ol. Anthraniloyl-CoA + 2 Malonyl-CoA <=> 2-Methylquinolin-4-ol + 3 CO2 + 3 CoA (R12049, EC 2.3.1.-). Catalysed by acyl carrier protein: acpP (EAM_1459), EAM_1574, EAM_2649.
* Indoleglycerol phosphate <=> Indole. Indoleglycerol phosphate <=> Indole + D-Glyceraldehyde 3-phosphate (R02340, EC 4.2.1.20). Catalysed by tryptophan synthase alpha chain: trpA; tryptophan synthase beta chain: trpB.
* Acetate <=> Acetyl-CoA. ATP + Acetate + CoA <=> AMP + Diphosphate + Acetyl-CoA (R00235, EC 6.2.1.1). Catalysed by acetyl-CoA synthetase: acs (EAM_0327).
* 5,10-Methylenetetrahydrofolate <=> 5-Methyltetrahydrofolate. 5-Methyltetrahydrofolate + NAD+ <=> 5,10-Methylenetetrahydrofolate + NADH + H+ (R07168, EC 1.5.1.54). Catalysed by methylenetetrahydrofolate reductase (NADH): metF (EAM_0135).
* 2-Dehydro-3-deoxy-D-gluconate <=> 2-Dehydro-3-deoxy-6-phospho-D-gluconate. ATP + 2-Dehydro-3-deoxy-D-gluconate <=> ADP + 2-Dehydro-3-deoxy-6-phospho-D-gluconate (R01541, EC 2.7.1.45). Catalysed by 2-dehydro-3-deoxygluconokinase: EAM_3439.
* L-Lysine <=> Cadaverine. L-Lysine <=> Cadaverine + CO2 (R00462, EC 4.1.1.18). Catalysed by lysine decarboxylase: ldcC (EAM_0836); lysine decarboxylase: EAM_0361.
* Thiamin monophosphate <=> Thiamine. Thiamin monophosphate + H2O <=> Thiamine + Orthophosphate (R02135, EC 3.1.3.1, 3.1.3.100). Catalysed by alkaline phosphatase: phoA; ribosome biogenesis GTPase / thiamine phosphate phosphatase: engC (EAM_0429).
* L-Threonine <=> 2-Oxobutanoate. L-Threonine <=> 2-Oxobutanoate + Ammonia (R00996, EC 4.3.1.19). Catalysed by threonine dehydratase: ilvA (EAM_0155).
* (Gal)1 (GlcNAc)2 (S)1 <=> (Gal)1 (GlcNAc)1 (S)1. G13074 + H2O <=> G01391 + N-Acetyl-D-glucosamine (R07809, EC 3.2.1.52). Catalysed by hexosaminidase: EAM_3057.
* (Gal)1 (GlcNAc)2 (S)2 <=> (Gal)1 (GlcNAc)1 (S)1. G13073 + H2O <=> G01391 + N-Acetyl-D-glucosamine 6-sulfate (R07810, EC 3.2.1.52). Catalysed by hexosaminidase: EAM_3057.
* 7,8-Dihydroneopterin 3'-triphosphate <=> 6-Pyruvoyltetrahydropterin. 7,8-Dihydroneopterin 3'-triphosphate <=> 6-Pyruvoyltetrahydropterin + Triphosphate (R04286, EC 4.2.3.12). Catalysed by 6-pyruvoyltetrahydropterin/6-carboxytetrahydropterin synthase: EAM_2696.
* Ammonia <=> L-Glutamine. ATP + L-Glutamate + Ammonia <=> ADP + Orthophosphate + L-Glutamine (R00253, EC 6.3.1.2). Catalysed by glutamine synthetase: glnA (EAM_0032).
* (2R)-3-Sulfolactate <=> 3-Sulfopyruvate. (2R)-3-Sulfolactate + NAD+ <=> 3-Sulfopyruvate + NADH + H+ (R07136, EC 1.1.1.37). Catalysed by malate dehydrogenase: mdh.
* L-Aspartate 4-semialdehyde <=> L-2,4-Diaminobutanoate. L-Glutamate + L-Aspartate 4-semialdehyde <=> 2-Oxoglutarate + L-2,4-Diaminobutanoate (R06977, EC 2.6.1.76). Catalysed by diaminobutyrate-2-oxoglutarate transaminase: dat (EAM_2960).
* 3-Oxopropanoate <=> Acetyl-CoA. 3-Oxopropanoate + CoA + NAD+ <=> Acetyl-CoA + CO2 + NADH + H+ (R00705, EC 1.2.1.18, 1.2.1.27). Catalysed by malonate-semialdehyde dehydrogenase (acetylating) / methylmalonate-semialdehyde dehydrogenase: EAM_3309.
* 3-Oxopropanoate <=> Acetyl-CoA. 3-Oxopropanoate + CoA + NADP+ <=> Acetyl-CoA + CO2 + NADPH + H+ (R00706, EC 1.2.1.18). Catalysed by malonate-semialdehyde dehydrogenase (acetylating) / methylmalonate-semialdehyde dehydrogenase: EAM_3309.
* O-Phospho-L-homoserine <=> L-Threonine. O-Phospho-L-homoserine + H2O <=> L-Threonine + Orthophosphate (R01466, EC 4.2.3.1). Catalysed by threonine synthase: thrC (EAM_0644).
* Reduced FMN <=> FMN. Reduced FMN + NAD+ <=> FMN + NADH + H+ (R05705, EC 1.5.1.41). Catalysed by NAD(P)H-flavin reductase: fre (EAM_0211).
* L-Ribulose 5-phosphate <=> D-Xylulose 5-phosphate (R05850, EC 5.1.3.4). Catalysed by L-ribulose-5-phosphate 4-epimerase: araD (EAM_1856).
* 1-Dephospho-KDO2-lipid A <=> 1-PEtN-KDO2-lipid A. Phosphatidylethanolamine + 1-Dephospho-KDO2-lipid A <=> Diacylglycerol + 1-PEtN-KDO2-lipid A (R12202, EC 2.7.8.43). Catalysed by lipid A ethanolaminephosphotransferase: EAM_1670.
* L-Serine <=> Pyruvate. L-Serine <=> Pyruvate + Ammonia (R00220, EC 4.3.1.17, 4.3.1.19). Catalysed by L-serine dehydratase: sdaA (EAM_1964); threonine dehydratase: ilvA.
* 8-Amino-7-(carboxyamino)nonanoate <=> Dethiobiotin. 8-Amino-7-(carboxyamino)nonanoate + ATP <=> Dethiobiotin + ADP + Orthophosphate (R12934, EC 6.3.3.3). Catalysed by dethiobiotin synthetase: bioD, EAM_1711.
* Decaprenol phosphate + UDP-N-acetyl-D-glucosamine <=> GlcNAc-pyrophosphoryldecaprenol. UDP-N-acetyl-D-glucosamine + Decaprenol phosphate <=> UMP + GlcNAc-pyrophosphoryldecaprenol (R12075, EC 2.7.8.35). Catalysed by UDP-GlcNAc:undecaprenyl-phosphate/decaprenyl-phosphate GlcNAc-1-phosphate transferase: wecA (EAM_0164).
* S-Adenosyl-L-methionine <=> S-Adenosyl-L-homocysteine. S-Adenosyl-L-methionine + DNA cytosine <=> S-Adenosyl-L-homocysteine + 5-Methylcytosine in DNA (R04858, EC 2.1.1.37). Catalysed by DNA (cytosine-5)-methyltransferase 1: EAM_0060, ecoRIIM (EAM_2080).
* 1D-myo-Inositol 3-phosphate <=> myo-Inositol. 1D-myo-Inositol 3-phosphate + H2O <=> myo-Inositol + Orthophosphate (R01187, EC 3.1.3.25). Catalysed by myo-inositol-1(or 4)-monophosphatase: suhB (EAM_2495).
* L-Arginine <=> Guanidinoacetate. L-Arginine + Glycine <=> L-Ornithine + Guanidinoacetate (R00565, EC 2.1.4.1). Catalysed by glycine amidinotransferase: hsvA (EAM_2910).
* sn-Glycerol 3-phosphate <=> 1-Acyl-sn-glycerol 3-phosphate. sn-Glycerol 3-phosphate + Acyl-CoA <=> 1-Acyl-sn-glycerol 3-phosphate + CoA (R00851, EC 2.3.1.15). Catalysed by glycerol-3-phosphate O-acyltransferase: plsB (EAM_0262).
* 1-Acyl-sn-glycerol 3-phosphate <=> Phosphatidate. Phosphatidate + CoA <=> 1-Acyl-sn-glycerol 3-phosphate + Acyl-CoA (R02241, EC 2.3.1.51). Catalysed by 1-acyl-sn-glycerol-3-phosphate acyltransferase: plsC (EAM_2964).
* (S)-1-Pyrroline-5-carboxylate <=> L-Proline. L-Proline + NAD+ <=> (S)-1-Pyrroline-5-carboxylate + NADH + H+ (R01248, EC 1.5.1.2). Catalysed by pyrroline-5-carboxylate reductase: proC.
* 1,6-Anhydro-N-acetyl-beta-muramate <=> N-Acetylmuramic acid 6-phosphate. ATP + 1,6-Anhydro-N-acetyl-beta-muramate + H2O <=> ADP + N-Acetylmuramic acid 6-phosphate (R12755, EC 2.7.1.170). Catalysed by anhydro-N-acetylmuramic acid kinase: EAM_1679.
* dTDP-4-amino-4,6-dideoxy-D-glucose <=> dTDP-4-acetamido-4,6-dideoxy-D-glucose. Acetyl-CoA + dTDP-4-amino-4,6-dideoxy-D-glucose <=> CoA + dTDP-4-acetamido-4,6-dideoxy-D-glucose (R10174, EC 2.3.1.209). Catalysed by dTDP-4-amino-4,6-dideoxy-D-glucose acyltransferase: EAM_2565.
* Prephenate <=> L-Arogenate. Oxaloacetate + L-Arogenate <=> L-Aspartate + Prephenate (R01731, EC 2.6.1.57). Catalysed by aromatic-amino-acid transaminase: tyrB.
* alpha-D-Glucose 6-phosphate <=> D-Glucose 1-phosphate. D-Glucose 1-phosphate <=> alpha-D-Glucose 6-phosphate (R00959, EC 5.4.2.2). Catalysed by phosphoglucomutase: pgm.
* Pectate <=> Digalacturonate. Pectate + H2O <=> Digalacturonate + Pectate (R02360, EC 3.2.1.15). Catalysed by polygalacturonase: pehA (EAM_2105).
* L-Arogenate <=> L-Phenylalanine. L-Arogenate <=> L-Phenylalanine + H2O + CO2 (R00691, EC 4.2.1.51, 4.2.1.91). Catalysed by cyclohexadienyl dehydratase: EAM_2966; chorismate mutase / prephenate dehydratase: pheA.
* N-Acetyl-D-glucosamine <=> N-Acetyl-D-glucosamine 6-phosphate. ATP + N-Acetyl-D-glucosamine <=> ADP + N-Acetyl-D-glucosamine 6-phosphate (R01201, EC 2.7.1.59). Catalysed by N-acetylglucosamine kinase: EAM_1508.
* L-Ornithine <=> Putrescine. L-Ornithine <=> Putrescine + CO2 (R00670, EC 4.1.1.17). Catalysed by ornithine decarboxylase: speC (EAM_2850).
* UDP-glucuronate <=> UDP-D-galacturonate (R01385, EC 5.1.3.6). Catalysed by UDP-glucuronate 4-epimerase: wbnF (EAM_1916).
* UDP-alpha-D-galactose <=> UDP-alpha-D-galactofuranose (R00505, EC 5.4.99.9). Catalysed by UDP-galactopyranose mutase: rfbD (EAM_2154).
* Hexadecanoic acid <=> Palmitoyl-CoA. ATP + Hexadecanoic acid + CoA <=> AMP + Palmitoyl-CoA + Diphosphate (R01280, EC 6.2.1.3). Catalysed by long-chain-fatty-acid---CoA ligase: fadD (EAM_1956).
* Ubiquinone + NADH + H+ => Ubiquinol + NAD+. Ubiquinone + NADH + H+ + 4 H+ <=> Ubiquinol + NAD+ + 4 H+ (R11945, EC 7.1.1.2). Catalysed by NADH-quinone oxidoreductase subunit A: nuoA (EAM_2292); NADH-quinone oxidoreductase subunit B: nuoB (EAM_2291); NADH-quinone oxidoreductase subunit E: nuoE (EAM_2289); NADH-quinone oxidoreductase subunit F: nuoF (EAM_2288); NADH-quinone oxidoreductase subunit G: nuoG (EAM_2287); NADH-quinone oxidoreductase subunit H: nuoH (EAM_2286); NADH-quinone oxidoreductase subunit I: nuoI (EAM_2285); NADH-quinone oxidoreductase subunit J: nuoJ (EAM_2284); NADH-quinone oxidoreductase subunit K: nuoK (EAM_2283); NADH-quinone oxidoreductase subunit L: nuoL (EAM_2282); NADH-quinone oxidoreductase subunit M: nuoM (EAM_2281); NADH-quinone oxidoreductase subunit N: nuoN (EAM_2280); NADH-quinone oxidoreductase subunit C/D: nuoC (EAM_2290).
* D-Ribose 5-phosphate <=> 5-Phospho-alpha-D-ribose 1-diphosphate. ATP + D-Ribose 5-phosphate <=> AMP + 5-Phospho-alpha-D-ribose 1-diphosphate (R01049, EC 2.7.6.1). Catalysed by ribose-phosphate pyrophosphokinase: prsA (EAM_1582).
* 2-Oxoadipate <=> Glutaryl-CoA. 2-Oxoadipate + CoA + NAD+ <=> Glutaryl-CoA + CO2 + NADH + H+ (R01933, EC 1.2.1.-). Catalysed by dihydrolipoyl dehydrogenase: lpdA; 2-oxoglutarate dehydrogenase E2 component (dihydrolipoamide succinyltransferase): sucB.
* Cadaverine <=> N-Hydroxycadaverine. Cadaverine + FADH2 + Oxygen <=> N-Hydroxycadaverine + FAD + H2O (R13598, EC 1.14.13.-). Catalysed by putrescine/cadaverine/1,3-diaminopropane N-hydroxylase: EAM_0360.
* Malonyl-[acyl-carrier protein] + Hexadecanoyl-[acp] <=> 3-Oxostearoyl-[acp]. Hexadecanoyl-[acp] + Malonyl-[acyl-carrier protein] <=> 3-Oxostearoyl-[acp] + Acyl-carrier protein + CO2 (R07762, EC 2.3.1.179, 2.3.1.41). Catalysed by 3-oxoacyl-[acyl-carrier-protein] synthase I: fabB; 3-oxoacyl-[acyl-carrier-protein] synthase II: fabF.
* 3-Oxostearoyl-[acp] <=> (3R)-3-Hydroxyoctadecanoyl-[acyl-carrier protein]. 3-Oxostearoyl-[acp] + NADPH + H+ <=> (3R)-3-Hydroxyoctadecanoyl-[acyl-carrier protein] + NADP+ (R07763, EC 1.1.1.100). Catalysed by 3-oxoacyl-[acyl-carrier protein] reductase: fabG.
* (3R)-3-Hydroxyoctadecanoyl-[acyl-carrier protein] <=> (2E)-Octadecenoyl-[acp]. (3R)-3-Hydroxyoctadecanoyl-[acyl-carrier protein] <=> (2E)-Octadecenoyl-[acp] + H2O (R07764, EC 2.3.1.-, 4.2.1.-). Catalysed by 3-hydroxyacyl-[acyl-carrier-protein] dehydratase: fabZ.
* Retinol <=> Retinal. Retinol + NAD+ <=> Retinal + NADH + H+ (R02124, EC 1.1.1.1). Catalysed by S-(hydroxymethyl)glutathione dehydrogenase / alcohol dehydrogenase: adhC (EAM_2212); alcohol dehydrogenase, propanol-preferring: adhP (EAM_1064).
* CoA <=> Acyl-carrier protein. CoA + Apo-[acyl-carrier protein] <=> Adenosine 3',5'-bisphosphate + Acyl-carrier protein (R01625, EC 2.7.8.7). Catalysed by holo-[acyl-carrier protein] synthase: acpS (EAM_2510); enterobactin synthetase component D / holo-[acyl-carrier protein] synthase: EAM_2254.
* Acyl-carrier protein <=> Pantetheine 4'-phosphate. Acyl-carrier protein + H2O <=> Pantetheine 4'-phosphate + Apo-[acyl-carrier protein] (R01623, EC 3.1.4.14). Catalysed by acyl carrier protein phosphodiesterase: EAM_0956.
* Pantetheine 4'-phosphate <=> Dephospho-CoA. Dephospho-CoA + H2O <=> Pantetheine 4'-phosphate + AMP (R03036, EC 3.6.1.9). Catalysed by nucleoside triphosphate diphosphatase: mazG (EAM_2705).
* (S)-3-Hydroxybutanoyl-CoA <=> (R)-3-Hydroxybutanoyl-CoA (R03276, EC 5.1.2.3). Catalysed by 3-hydroxyacyl-CoA dehydrogenase / enoyl-CoA hydratase / 3-hydroxybutyryl-CoA epimerase: fadJ; 3-hydroxyacyl-CoA dehydrogenase / enoyl-CoA hydratase / 3-hydroxybutyryl-CoA epimerase / enoyl-CoA isomerase: fadB.
* Crotonoyl-CoA <=> Butanoyl-CoA. Butanoyl-CoA + NAD+ <=> Crotonoyl-CoA + NADH + H+ (R01171, EC 1.3.1.44). Catalysed by enoyl-[acyl-carrier protein] reductase / trans-2-enoyl-CoA reductase (NAD+): EAM_1724.

This pathway is Metabolic pathways - Erwinia amylovora ATCC 49946.
KEGG pathway eay01100
